Mergem of draft translated to metanetx (mergem v1.1.0) (natJimenez/eukaryo_methods): fatty acid beta-oxidation (peroxisome, yeast)
Organism: an organism or community that the file does not name
4 reactions and 27 genes.
The model file names no subsystems; reactions are grouped by the subsystem or pathway that their identifiers have in BiGG, VMH, KEGG or MetaCyc, so a group may be only a fragment of its pathway.

- CoA + ATP + a 2,3,4-saturated fatty acid -> a 2,3,4-saturated fatty acyl CoA + diphosphate + AMP in the cytosol. 2,3,4-saturated fatty acyl-CoA synthetase, encoded by gp_EGV__NINE____SEVEN____FOUR____SEVEN____SEVEN______FOUR____SIX______ONE__ or gp_EGV__NINE____FOUR____EIGHT____FIVE____ZERO______FOUR____SIX______ONE__ or gp_EGW__ZERO____FOUR____NINE____NINE____SIX______FOUR____SIX______ONE__ or gp_EGW__ONE____THREE____EIGHT____ZERO____FIVE______FOUR____SIX______ONE__ or gp_EGW__ZERO____THREE____SEVEN____FOUR____NINE______FOUR____SIX______ONE__ or gp_EGW__ONE____THREE____ZERO____FIVE____EIGHT______FOUR____SIX______ONE__ or gp_EGW__ZERO____FOUR____EIGHT____TWO____EIGHT______FOUR____SIX______ONE__ or gp_EGV__NINE____SEVEN____FOUR____SEVEN____NINE______FOUR____SIX______ONE__ or gp_EGW__ZERO____ZERO____ONE____EIGHT____ZERO______FOUR____SIX______ONE__ or gp_EGW__ZERO____NINE____SEVEN____NINE____TWO______FOUR____SIX______ONE__ or gp_EGV__NINE____TWO____ZERO____SEVEN____FIVE______FOUR____SIX______ONE__ or gp_EGV__NINE____EIGHT____ONE____THREE____FIVE______FOUR____SIX______ONE__ or gp_EGW__ZERO____NINE____SEVEN____NINE____ONE______FOUR____SIX______ONE__ or gp_EGW__ZERO____SIX____SEVEN____SIX____FOUR______FOUR____SIX______ONE__.
- a 2,3,4-saturated fatty acyl CoA + oxygen -> a trans-2-enoyl-CoA + hydrogen peroxide in the cytosol. acyl-CoA oxidase, encoded by gp_EGV__NINE____ONE____FIVE____NINE____NINE______FOUR____SIX______ONE__ or gp_EGW__ZERO____ZERO____EIGHT____TWO____EIGHT______FOUR____SIX______ONE__ or gp_EGW__ZERO____ZERO____EIGHT____TWO____THREE______FOUR____SIX______ONE__ or gp_EGW__ONE____ONE____TWO____ZERO____TWO______FOUR____SIX______ONE__ or gp_EGW__ZERO____FOUR____SIX____SEVEN____THREE______FOUR____SIX______ONE__ or gp_EGW__ZERO____FOUR____NINE____SIX____FOUR______FOUR____SIX______ONE__.
- a (3R)-3-hydroxyacyl-CoA <-> a trans-2-enoyl-CoA + H2O in the cytosol. D-specific enoyl-CoA hydratase, encoded by gp_EGW__ZERO____EIGHT____SIX____FIVE____SEVEN______FOUR____SIX______ONE__.
- a 2,3,4-saturated 3-oxoacyl-CoA + CoA -> a 2,3,4-saturated fatty acyl CoA + acetyl-CoA in the cytosol. 3-ketoacyl-CoA thiolase, encoded by gp_EGW__ZERO____ZERO____EIGHT____TWO____EIGHT______FOUR____SIX______ONE__ or gp_EGV__NINE____FIVE____EIGHT____FOUR____TWO______FOUR____SIX______ONE__ or gp_EGW__ZERO____ZERO____EIGHT____TWO____THREE______FOUR____SIX______ONE__ or gp_EGV__NINE____SEVEN____NINE____FIVE____ZERO______FOUR____SIX______ONE__ or gp_EGW__ONE____FOUR____ONE____EIGHT____SIX______FOUR____SIX______ONE__ or gp_EGW__ZERO____FIVE____SEVEN____THREE____TWO______FOUR____SIX______ONE__ or gp_EGW__ZERO____FIVE____SEVEN____THREE____THREE______FOUR____SIX______ONE__ or gp_EGV__NINE____FIVE____EIGHT____FOUR____THREE______FOUR____SIX______ONE__.